Porphyrin and chlorophyll metabolism in an organism or community that the file does not name
Subsystem of 1496.2545.PATRIC.KEGGprot.bhi (csbl/cdifficile_diet_interactions), a genome-scale metabolic model of an organism or community that the file does not name. It holds 39 reactions and 46 genes.
The model file names no subsystems; reactions are grouped by the subsystem or pathway that their identifiers have in BiGG, VMH, KEGG or MetaCyc, so a group may be only a fragment of its pathway.
The model names genes by KEGG entries, such as cdf:CD630_34230. These are probably homologs, not this organism's own genes.

1. precorrin-6Y:NADP+ oxidoreductase, EC 1.3.1.54
   NADP + Precorrin 6B ⇌ Precorrin 6A + NADPH + H+  (cytosol)
   Genes: cdf:CD630_34230

2. S-Adenosyl-L-methionine:precorrin-3B C17-methyltransferase, EC 2.1.1.131
   Precorrin 3B + S-Adenosyl-L-methionine ⇌ Precorrin 4 + S-Adenosyl-homocysteine + 2 H+  (cytosol)
   Genes: fgo:C4N16_00305 or cdc:CD196_3200

3. S-Adenosyl-L-Methionine:Cobalt-Precorrin-5B (C1)-Methyltransferase, EC 2.1.1.195
   S-Adenosyl-L-methionine + Cobalt-precorrin 5B ⇌ S-Adenosyl-homocysteine + H+ + Cobalt-precorrin 6  (cytosol)
   Genes: fpr:FP2_02770 or cdc:CD196_3205 or shi:Shel_21220 or fpa:FPR_29210 or pth:PTH_0951

4. precorrin-3B C17-methyltransferase, EC 2.1.1.131
   Cobalt-precorrin 3 + S-Adenosyl-L-methionine ⇌ Cobalt-precorrin 4 + S-Adenosyl-homocysteine + H+  (cytosol)
   Genes: fgo:C4N16_00305 or cdc:CD196_3200

5. S-adenosyl-L-methionine:precorrin-4 C11 methyltransferase, EC 2.1.1.133
   S-Adenosyl-L-methionine + Precorrin 4 ⇌ Precorrin 5 + S-Adenosyl-homocysteine + H+  (cytosol)
   Genes: cdf:CD630_34260

6. Precorrin-4 C11-Methyltransferase, EC 2.1.1.133
   S-Adenosyl-L-methionine + Cobalt-precorrin 4 ⇌ S-Adenosyl-homocysteine + Cobalt-precorrin 5  (cytosol)
   Genes: cdf:CD630_34260

7. Uroporphyrinogen Methyltransferase, EC 2.1.1.107
   2 S-Adenosyl-L-methionine + UroporphyrinogenIII ⇌ Precorrin 2 + 2 S-Adenosyl-homocysteine + H+  (cytosol)
   Genes: cdc:CD196_3196

8. S-Adenosyl-L-methionine:uroporphyrin-III C-methyltransferase, EC 1.3.1.76
   NAD + Precorrin 2 ⇌ NADH + 2 H+ + Sirohydrochlorin  (cytosol)
   Genes: cdc:CD196_3194

9. Anaerobic Cobalt Chelatase, EC 4.99.1.3
   Sirohydrochlorin + Co2+ ⇌ Cobalt-precorrin 2 + 2 H+  (cytosol)
   Genes: cdc:CD196_3198 or kal:KALB_1452

10. Sirohydrochlorin Ferrochelatase, EC 4.99.1.4
   Sirohydrochlorin + Fe2+ ⇌ Siroheme + 2 H+  (cytosol)
   Genes: cdc:CD196_3194

11. Cobalt-Precorrin5A Hydrolase, EC 3.7.1.12
   Cobalt-precorrin 5 + H2O ⇌ H+ + Acetaldehyde + Cobalt-precorrin 5B  (cytosol)
   Genes: cdc:CD196_3201

12. precorrin-6A reductase, EC 1.3.1.54
   Cobalt-precorrin 6 + NADPH + 2 H+ ⇌ Cobalt-precorrin 6B + NADP  (cytosol)
   Genes: cdf:CD630_34230

13. Ferroxidase, Iron Ii:Oxygen Oxidoreductase, EC 1.16.3.1
   4 Fe2+ + O2 + 4 H+ ⇌ 4 fe3 + 2 H2O  (cytosol)
   Genes: tep:TepRe1_0133 or saci:Sinac_7157 or hcv:FTV88_2344 or cdc:CD196_2709

14. CobT, EC 2.4.2.21
   Dimethylbenzimidazole + Nicotinate ribonucleotide ⇌ alpha-Ribazole 5'-phosphate + H+ + Niacin  (cytosol)
   Genes: cdf:CD630_34390

15. alpha-ribazole 5-phosphate phosphatase, EC 3.1.3.73
   H2O + alpha-Ribazole 5'-phosphate → alpha-Ribazole + Phosphate  (cytosol)
   Genes: thep:DYI95_010310 or cdc:CD196_3212

16. Cobs, EC 2.7.8.26
   alpha-Ribazole + Adenosylcobinamide-GDP ⇌ Calomide + H+ + GMP  (cytosol)
   Genes: cdc:CD196_3213

17. Atp:Cob(I)Alamin Co-Beta-Adenosyltransferase, EC 2.5.1.17
   Cbl + ATP ⇌ Triphosphate + Calomide  (cytosol)
   Genes: cdc:CD196_1794

18. adenosylcobyric acid synthase (glutamine-hydrolysing), EC 6.3.5.10
   Adenosyl cobyrinate diamide + 4 H2O + 4 ATP + 4 L-Glutamine ⇌ Adenosylcobyric acid + 4 ADP + 4 Phosphate + 4 L-Glutamate + 4 H+  (cytosol)
   Genes: cdf:CD630_34350

19. Cobyrinate:L-Glutamine Amido-Ligase (Adp-Forming), EC 6.3.5.11
   2 L-Glutamine + Cobyrinate + 2 H2O + 2 ATP ⇌ Cob(II)yrinate diamide + 2 ADP + 2 Phosphate + 2 L-Glutamate + 2 H+  (cytosol)
   Genes: cdc:CD196_3210

20. rxn06887, EC 6.3.5.9
   Hydrogenobyrinate + 2 H2O + 2 ATP + 2 L-Glutamine ⇌ Hydrogenobyrinate diamide + 2 ADP + 2 Phosphate + 2 L-Glutamate + 2 H+  (cytosol)
   Genes: cdc:CD196_3210

21. Hydrogenobyrinic-Acid-A,C-Diamide:Cobalt Cobalt-Ligase (Adp-Forming), EC 6.6.1.2
   Co2+ + H2O + ATP + Hydrogenobyrinate diamide ⇌ ADP + Phosphate + 5 H+ + Cob(II)yrinate diamide  (cytosol)
   Genes: ruk:A4V00_03225

22. Adenosylcobinamide-Phosphate Synthase, EC 6.3.1.10
   (R)-1-Aminopropan-2-yl phosphate + Adenosylcobyric acid + ATP ⇌ ADP + Phosphate + H+ + Adenosyl cobinamide phosphate  (cytosol)
   Genes: thv:ADU37_CDS17790 or cdc:CD196_3209

23. Adenosyl cobinamide phosphate guanyltransferase, EC 2.7.7.62
   GTP + Adenosyl cobinamide phosphate ⇌ Adenosylcobinamide-GDP + PPi  (cytosol)
   Genes: nid:NPIRD3C_0475 or cdf:CD630_34380

24. rxn04413, EC 2.7.1.156
   GTP + Adenosyl cobinamide ⇌ GDP + H+ + Adenosyl cobinamide phosphate  (cytosol)
   Genes: cdf:CD630_34380

25. Adenosyl cobinamide kinase, EC 2.7.1.156
   Adenosyl cobinamide + ATP ⇌ Adenosyl cobinamide phosphate + ADP + H+  (cytosol)
   Genes: cdf:CD630_34380

26. adenosylcobyric acid:(R)-1-aminopropan-2-ol ligase (ADP-forming), EC 6.3.1.10
   1-Aminopropan-2-ol + ATP + Adenosylcobyric acid ⇌ Adenosyl cobinamide + ADP + Phosphate + H+  (cytosol)
   Genes: thv:ADU37_CDS17790 or cdc:CD196_3209

27. (S)-4-Amino-5-oxopentanoate 4,5-aminomutase, EC 5.4.3.8
   L-Glutamate1-semialdehyde ⇌ 5-Aminolevulinate  (cytosol)
   Genes: ncn:BZZ01_15460

28. 5-Aminolevulinate hydro-lyase(adding 5-aminolevulinate and, EC 4.2.1.24
   2 5-Aminolevulinate → Porphobilinogen + 2 H2O + H+  (cytosol)
   Genes: cdc:CD196_3195

29. (4-[2-carboxyethyl]-3-[carboxymethyl]pyrrol-2-yl)methyltransferase (hydrolysing), EC 2.5.1.61, 4.3.1.8
   H2O + 4 Porphobilinogen → 4 NH3 + Hydroxymethylbilane  (cytosol)
   Genes: cdc:CD196_3197

30. Hydroxymethylbilane hydro-lyase(cyclizing), EC 4.2.1.75
   Hydroxymethylbilane ⇌ UroporphyrinogenIII + H2O  (cytosol)
   Genes: ial:IALB_0540 or cdc:CD196_3196

31. Uroporphyrinogen Iii Decarboxylase, EC 4.1.1.37
   4 H+ + UroporphyrinogenIII → 4 CO2 + CoproporphyrinogenIII  (cytosol)
   Genes: cdc:CD196_1655

32. Coproporphyrinogen-Iii:S-Adenosyl-L-Methionine Oxidoreductase(Decarboxylating), EC 1.3.98.3, 1.3.99.22
   CoproporphyrinogenIII + 2 S-Adenosyl-L-methionine ⇌ 2 L-Methionine + ProtoporphyrinogenIX + 2 5'-Deoxyadenosine + 2 CO2  (cytosol)
   Genes: roc:HF520_03170 or grl:LPB144_08830 or dca:Desca_0473 or hhl:Halha_1844

33. protoporphyrinogen IX:menaquinone oxidoreductase, EC 1.3.5.3
   ProtoporphyrinogenIX + 3 mql7 ⇌ Protoporphyrin + 3 Menaquinol  (cytosol)
   Genes: cdc:CD196_1602 or mhaz:BHR79_08075

34. Magnesium-protoporphyrin IX chelatase, EC 6.6.1.1
   Mg + Protoporphyrin + H2O + ATP ⇌ Mg-protoporphyrin IX + ADP + Phosphate + 3 H+  (cytosol)
   Genes: cyb:CYB_0714

35. threonine-phosphate synthase, EC 2.7.1.-, 2.7.1.177
   ATP + L-Threonine ⇌ ADP + H+ + L-Threonine phosphate  (cytosol)
   Genes: cdc:CD196_3207

36. L-threonine-O-3-phosphate carboxy-lyase, EC 4.1.1.81
   L-Threonine phosphate + H+ → CO2 + (R)-1-Aminopropan-2-yl phosphate  (cytosol)
   Genes: cdc:CD196_2533 or cdc:CD196_3208

37. precorrin-8X methylmutase, EC 5.4.1.2, 5.4.99.60
   Cobalt-precorrin 8 ⇌ H+ + Cobyrinate  (cytosol)
   Genes: cdf:CD630_34300

38. Precorrin 8X 11,12-methylmutase, EC 5.4.1.2, 5.4.99.61
   Precorrin 8 + 3 H+ ⇌ Hydrogenobyrinate  (cytosol)
   Genes: cdf:CD630_34300

39. RXN-10642, EC 4.1.1.37
   UroporphyrinogenI + 4 H+ → CoproporphyrinogenI + 4 CO2  (cytosol)
   Genes: cdc:CD196_1655